# Sulfur cycle - Leptospira cinconiae
KEGG pathway lcin01320
Organism: Leptospira cinconiae (Prokaryotes > Bacteria > Spirochaetota > Leptospira)
Projected from a reference pathway through KEGG orthologs, so not all of it need apply to this organism.
Only part of this genome's gene assignments is listed here.
Class: Pathway map

Sulfur is one of the six most common chemical elements CHNOPS that constitute living organisms. This map shows a biogeochemical cycle of sulfur compounds and how different microorganisms are responsible for chemical transformations under different environments including atmospheric, hydrospheric and lithospheric environments. Details of chemical reactions and responsible enzymes are shown in map00920 for Sulfur metabolism. Here chemical transformations are represented by KEGG modules, including sulfur reduction from elemental sulfur to hydrogen sulfide by sulfur-reducing bacteria and archaea, sulfide oxidation from hydrogen sulfide to elemental sulfur by sulfur-oxidizing phototrophs, sulfur oxidataion from thiosulfate to sulfate by sulfur-oxidizing chemotrophs, dissimilatory sulfate reduction by sulfate-reducing bacteria and archaea, and assimilatory sulfate reduction by both prokaryotes and eukaryotes excluding animals.

## Reactions
* Sulfate => Adenylyl sulfate. ATP + Sulfate <=> Diphosphate + Adenylyl sulfate (R00529, EC 2.7.7.4). Catalysed by sulfate adenylyltransferase subunit 2: cysD (AB3N61_16515).
* Hydrogen sulfide => L-Cysteine. O-Acetyl-L-serine + Hydrogen sulfide <=> L-Cysteine + Acetate (R00897, EC 2.5.1.47). Catalysed by cysteine synthase: AB3N61_05965.

## Modules complete in this genome
* Cysteine biosynthesis, serine => cysteine (M00021)
